Inorganic Ion Transport and Metabolism in Melioribacter roseus P3M-2
Subsystem of KBase model GCF_000279145.1, a genome-scale metabolic model of Melioribacter roseus P3M-2. It holds 5 reactions and 11 genes.
The model file names no subsystems; reactions are grouped by the subsystem or pathway that their identifiers have in BiGG, VMH, KEGG or MetaCyc, so a group may be only a fragment of its pathway.

1. Cadmium-translocating P-type ATPase, EC 3.6.3.3, 3.6.3.46, 3.A.3.-.-
   H2O [cytosol] + ATP [cytosol] + Cd2+ [cytosol] -> ADP [cytosol] + Phosphate [cytosol] + H+ [cytosol] + Cd2+ [extracellular space]
   Genes: MROS_RS01725 and MROS_RS04095

2. iron (II) transport via ABC system
   H2O [cytosol] + ATP [cytosol] + Fe2+ [extracellular space] -> ADP [cytosol] + Phosphate [cytosol] + H+ [cytosol] + Fe2+ [cytosol]
   Genes: MROS_RS15380 and MROS_RS09545 and MROS_RS09540 and MROS_RS15375

3. phosphate-transporting ATPase, EC 3.6.3.27, 3.A.1.7.-, 7.3.2.1
   H2O [cytosol] + ATP [cytosol] + Phosphate [extracellular space] <-> ADP [cytosol] + 2 Phosphate [cytosol] + H+ [cytosol]
   Genes: MROS_RS13550 and MROS_RS13565 and MROS_RS13560 and MROS_RS13555 and MROS_RS13545

4. ATP phosphohydrolase (ferric-ion-transporting), EC 3.6.3.30, 7.2.2.e
   H2O [cytosol] + ATP [cytosol] + fe3 [extracellular space] -> ADP [cytosol] + Phosphate [cytosol] + H+ [cytosol] + fe3 [cytosol]

5. Mercury (Hg+2) ABC transporter
   H2O [cytosol] + ATP [cytosol] + Hg2+ [cytosol] -> ADP [cytosol] + Phosphate [cytosol] + H+ [cytosol] + Hg2+ [extracellular space]
   Genes: MROS_RS01725 and MROS_RS04095